Transport in an organism or community that the file does not name
Subsystem of 1496.6001.PATRIC.KEGGprot.bhi (csbl/cdifficile_diet_interactions), a genome-scale metabolic model of an organism or community that the file does not name. It holds 42 reactions.
The model file names no subsystems; reactions are grouped by the subsystem or pathway that their identifiers have in BiGG, VMH, KEGG or MetaCyc, so a group may be only a fragment of its pathway.

- L-Isoleucine [extracellular] ⇌ L-Isoleucine [cytosol]. L-isoleucine transport via diffusion (extracellular to periplasm), no gene assigned.
- 2 L-Methionine [extracellular] + 2 H+ [extracellular] ⇌ 2 L-Methionine [cytosol] + 2 H+ [cytosol]. Cotransport of L-methionine and H+, no gene assigned.
- Trithionate [extracellular] + Ubiquinol-8 [extracellular] ⇌ Sulfite [cytosol] + H2S2O3 [cytosol] + Ubiquinone-8 [cytosol]. Trithionate Reductase, no gene assigned.
- H+ [extracellular] + Sulfite [extracellular] ⇌ H+ [cytosol] + Sulfite [cytosol]. sulfate transport exchange via proton symport, no gene assigned.
- 2 Phosphate [extracellular] + D-mannose-6-phosphate [extracellular] ⇌ 2 Phosphate [cytosol] + D-mannose-6-phosphate [cytosol]. Mannose-6-phosphate transport via phosphate antiport (periplasm), no gene assigned.
- D-mannose-6-phosphate [extracellular] + H+ [extracellular] ⇌ H+ [cytosol] + D-mannose-6-phosphate [cytosol]. MAN6P transport in/out via proton symport, no gene assigned.
- Ca2+ [extracellular] ⇌ Ca2+ [cytosol]. calcium (Ca+2) transport via diffusion (extracellular to periplasm), no gene assigned.
- 2 Cl- [extracellular] + H+ [extracellular] ⇌ H+ [cytosol] + 2 Cl- [cytosol]. Chloride/Proton Antiport, no gene assigned.
- Folate [extracellular] ⇌ Folate [cytosol]. Folate Transport (Plasma Membrane), no gene assigned.
- Pyridoxol [extracellular] ⇌ Pyridoxol [cytosol]. Vitamin B6 Transport (Plasma Membrane), no gene assigned.
- Riboflavin [extracellular] ⇌ Riboflavin [cytosol]. Riboflavin permease, no gene assigned.
- Mg [extracellular] ⇌ Mg [cytosol]. magnesium transport in/out via permease (no H+) (EC 1.A.35.-.-), no gene assigned.
- Cytosine [extracellular] ⇌ Cytosine [cytosol]. cytosine transport via diffusion (extracellular to periplasm), no gene assigned.
- PAN [extracellular] ⇌ PAN [cytosol]. Pantothenate transport via diffusion (extracellular to periplasm), no gene assigned.
- Co2+ [extracellular] ⇌ Co2+ [cytosol]. cobalt (Co+2) transport via diffusion (extracellular to periplasm), no gene assigned.
- L-Valine [extracellular] ⇌ L-Valine [cytosol]. Trans-Rxnbwi-115362.Ce.Maizeexp.Val_Val, no gene assigned.
- Mn2+ [extracellular] ⇌ Mn2+ [cytosol]. manganese transport in via permease (no H+), no gene assigned.
- L-Arginine [extracellular] ⇌ L-Arginine [cytosol]. L-arginine transport via diffusion (extracellular to periplasm), no gene assigned.
- L-Arginine [extracellular] + L-Glutamine [extracellular] ⇌ L-Arginine [cytosol] + L-Glutamine [cytosol]. sodium independent glutamine/arginine exchange, no gene assigned.
- H+ [extracellular] + Nitrite [extracellular] + 3 Ubiquinol-8 [extracellular] → 2 H2O [cytosol] + NH3 [cytosol] + 3 Ubiquinone-8 [cytosol]. nitrite Reductase (Ubiquinole-8, periplasm), no gene assigned.
- 3 H+ [extracellular] + 2 Na+ [extracellular] ⇌ 3 H+ [cytosol] + 2 Na+ [cytosol]. sodium proton antiporter (H:NA is 1.5) (periplasm), no gene assigned.
- L-Tyrosine [extracellular] ⇌ L-Tyrosine [cytosol]. L-tyrosine transport via diffusion (extracellular to periplasm), no gene assigned.
- L-Glutamate [extracellular] + L-Proline [extracellular] ⇌ L-Glutamate [cytosol] + L-Proline [cytosol]. -, no gene assigned.
- L-Glutamate [extracellular] + L-Aspartate [extracellular] ⇌ L-Glutamate [cytosol] + L-Aspartate [cytosol]. Aspartate-glutamate transporter, no gene assigned.
- 2 L-Glutamate [extracellular] + 2 H+ [extracellular] ⇌ 2 L-Glutamate [cytosol] + 2 H+ [cytosol]. Cotransport of L-glutamate and H+, no gene assigned.
- L-Tryptophan [extracellular] ⇌ L-Tryptophan [cytosol]. tryptophan uptake, no gene assigned.
- 2 H+ [extracellular] + 2 L-Histidine [extracellular] ⇌ 2 H+ [cytosol] + 2 L-Histidine [cytosol]. Cotransport of L-histidine and H+, no gene assigned.
- 2 L-Leucine [extracellular] + 2 H+ [extracellular] ⇌ 2 H+ [cytosol] + 2 L-Leucine [cytosol]. Cotransport of L-leucine and H+, no gene assigned.
- Sucrose [extracellular] ⇌ Sucrose [cytosol]. Trans-Rxnbwi-115454.Ce, no gene assigned.
- Nicotinamide [extracellular] ⇌ Nicotinamide [cytosol]. Nicotinamide Transport, no gene assigned.
- HYXN [extracellular] ⇌ HYXN [cytosol]. Hypoxanthine transport via diffusion (extracellular to periplasm), no gene assigned.
- BIOT [extracellular] ⇌ BIOT [cytosol]. TRANS-RXN0-240.cp, no gene assigned.
- L-Lysine [extracellular] ⇌ L-Lysine [cytosol]. Trans-Rxnbwi-115362.Ce.Maizeexp.Lys_Lys, no gene assigned.
- 2 L-Phenylalanine [extracellular] + 2 H+ [extracellular] ⇌ 2 L-Phenylalanine [cytosol] + 2 H+ [cytosol]. Cotransport of L-phenylalanine and H+, no gene assigned.
- 4 H+ [extracellular] ⇌ 4 H+ [cytosol]. RXN0-5267.cp, no gene assigned.
- H2O [extracellular] + ATP [cytosol] + L-Asparagine [extracellular] → ADP [cytosol] + Phosphate [cytosol] + H+ [cytosol] + L-Asparagine [cytosol]. L-asparagine transport via ABC system (periplasm) (EC 3.6.3.21), no gene assigned.
- 2 L-Alanine [extracellular] + 2 H+ [extracellular] ⇌ 2 L-Alanine [cytosol] + 2 H+ [cytosol]. Cotransport of L-alanine and H+, no gene assigned.
- 2 L-Serine [extracellular] + 2 H+ [extracellular] ⇌ 2 L-Serine [cytosol] + 2 H+ [cytosol]. Cotransport of L-serine and H+, no gene assigned.
- L-Threonine [extracellular] + Na+ [extracellular] ⇌ L-Threonine [cytosol] + Na+ [cytosol]. L-threonine  via sodium symport (periplasm), no gene assigned.
- D-Glucose [extracellular] + Phosphoenolpyruvate [cytosol] → Pyruvate [cytosol] + D-glucose-6-phosphate [cytosol]. D-Glucose Transport Via Pep:Pyr Pts, no gene assigned.
- 2 H+ [extracellular] + 2 L-Cysteine [extracellular] ⇌ 2 H+ [cytosol] + 2 L-Cysteine [cytosol]. Cotransport of L-cysteine and H+, no gene assigned.
- 2 Glycine [extracellular] + 2 H+ [extracellular] ⇌ 2 Glycine [cytosol] + 2 H+ [cytosol]. Cotransport of L-glycine and H+, no gene assigned.